One subsystem of Lactobacillus mellifer strain Bin4 (Tjmoutinho/Lactobacillus), a genome-scale metabolic model of Bombilactobacillus mellifer: 6 reactions and 6 genes.
The model file names no subsystems; reactions are grouped by the subsystem or pathway that their identifiers have in BiGG, VMH, KEGG or MetaCyc, so a group may be only a fragment of its pathway.

1. (R)-Glycerate:NAD+ oxidoreductase, EC 1.1.1.60
   NAD + Glycerate <-> NADH + H+ + Tartronate semialdehyde  (cytosol)
   Genes: (1218492_._5_._peg_._160 or 1218492_._5_._peg_._1699) or (1218492_._5_._peg_._160 or 1218492_._5_._peg_._1699)

2. (R)-Glycerate:NADP+ oxidoreductase, EC 1.1.1.60
   NADP + Glycerate <-> NADPH + H+ + Tartronate semialdehyde  (cytosol)
   Genes: (1218492_._5_._peg_._160 or 1218492_._5_._peg_._1699) or (1218492_._5_._peg_._160 or 1218492_._5_._peg_._1699)

3. Oxalate:CoA ligase (AMP-forming), EC 6.2.1.8
   ATP + CoA + Oxalate <-> PPi + AMP + Oxalyl-CoA  (cytosol)
   Genes: 1218492_._5_._peg_._607

4. 4-hydroxy-2-oxoglutarate glyoxylate-lyase (pyruvate-forming), EC 4.1.3.16, 4.1.3.42
   4-Hydroxy-2-oxoglutarate <-> Pyruvate + Glyoxalate  (cytosol)
   Genes: (1218492_._5_._peg_._1470 and 1218492_._5_._peg_._1470) or 1218492_._5_._peg_._1470

5. 2-Phosphoglycolate phosphohydrolase, EC 3.1.3.18
   H2O + 2-Phosphoglycolate -> Phosphate + Glycolate  (cytosol)
   Genes: 1218492_._5_._peg_._276

6. hydroxypyruvate carboxy-lyase (glycolaldehyde-forming), EC 4.1.1.40
   H+ + Hydroxypyruvate <-> CO2 + Glycolaldehyde  (cytosol)
   Genes: 1218492_._5_._peg_._511

Genes: 1218492_._5_._peg_._160, 1218492_._5_._peg_._1699, 1218492_._5_._peg_._607, 1218492_._5_._peg_._1470, 1218492_._5_._peg_._276, 1218492_._5_._peg_._511

Subsystem: Glyoxylate and dicarboxylate metabolism